A KEGG organism pathway
Organism: Streptomyces noursei ZPM (Prokaryotes > Bacteria > Actinomycetota > Streptomyces) (part 6 of 10)
Projected from a reference pathway through KEGG orthologs, so not all of it need apply to this organism.

## Reaction sequence 89 (genes listed for only part of it)
1) Pyruvate <=> (R)-2-Methylmalate. Reaction R07399. No gene is listed for this step.
2) (R)-2-Methylmalate <=> 2-Methylmaleate. (R)-2-Methylmalate <=> 2-Methylmaleate + H2O (R03896, EC 4.2.1.35). Catalysed by 3-isopropylmalate/(R)-2-methylmalate dehydratase large subunit: SAZ_30065, SAZ_39320; 3-isopropylmalate/(R)-2-methylmalate dehydratase small subunit: SAZ_30070, SAZ_39310.
3) 2-Methylmaleate <=> D-erythro-3-Methylmalate. 2-Methylmaleate + H2O <=> D-erythro-3-Methylmalate (R03898, EC 4.2.1.35). Catalysed by 3-isopropylmalate/(R)-2-methylmalate dehydratase large subunit: SAZ_30065, SAZ_39320; 3-isopropylmalate/(R)-2-methylmalate dehydratase small subunit: SAZ_30070, SAZ_39310.
4) D-erythro-3-Methylmalate <=> 2-Oxobutanoate. 2-Oxobutanoate + CO2 + NADH + H+ <=> D-erythro-3-Methylmalate + NAD+ (R00994, EC 1.1.1.85). Catalysed by 3-isopropylmalate dehydrogenase: SAZ_29870, SAZ_39325.

## Reaction sequence 90 (genes listed for only part of it)
1) dTDP-4-oxo-6-deoxy-D-glucose <=> dTDP-3,4-dioxo-2,6-dideoxy-D-glucose. dTDP-4-oxo-6-deoxy-D-glucose <=> dTDP-3,4-dioxo-2,6-dideoxy-D-glucose + H2O (R05518, EC 4.2.1.159). Catalysed by dTDP-4-dehydro-6-deoxy-alpha-D-glucopyranose 2,3-dehydratase: SAZ_34335.
2) dTDP-3,4-dioxo-2,6-dideoxy-D-glucose <=> dTDP-4-oxo-2,6-dideoxy-D-allose. Reaction R11051. No gene is listed for this step.
3) dTDP-4-oxo-2,6-dideoxy-D-allose <=> dTDP-3-methyl-4-oxo-2,6-dideoxy-D-glucose. S-Adenosyl-L-methionine + dTDP-4-oxo-2,6-dideoxy-D-allose <=> S-Adenosyl-L-homocysteine + dTDP-3-methyl-4-oxo-2,6-dideoxy-D-glucose (R08933, EC 2.1.1.-). Catalysed by NDP-4-keto-2,6-dideoxyhexose 3-C-methyltransferase: SAZ_34400.
4) dTDP-3-methyl-4-oxo-2,6-dideoxy-D-glucose <=> dTDP-3-methyl-4-oxo-2,6-dideoxy-L-allose (R08934, EC 5.1.3.-). Catalysed by 5-epimerase: SAZ_34380.
5) dTDP-3-methyl-4-oxo-2,6-dideoxy-L-allose <=> dTDP-L-mycarose. Reaction R06436. No gene is listed for this step.

## Reaction sequence 91 (genes listed for only part of it)
1) dTDP-4-oxo-6-deoxy-D-glucose <=> dTDP-3,4-dioxo-2,6-dideoxy-D-glucose. Reaction R05518 (SAZ_34335), as in step 1 of reaction sequence 90.
2) dTDP-3,4-dioxo-2,6-dideoxy-D-glucose <=> dTDP-4-oxo-2,6-dideoxy-D-allose. Reaction R11051. No gene is listed for this step.
3) dTDP-4-oxo-2,6-dideoxy-D-allose <=> dTDP-4-oxo-2,6-dideoxy-L-mannose (R06433, EC 5.1.3.-). Catalysed by 5-epimerase: SAZ_34380.
4) dTDP-4-oxo-2,6-dideoxy-L-mannose <=> dTDP-3-O-methyl-4-oxo-2,6-dideoxy-L-mannose. S-Adenosyl-L-methionine + dTDP-4-oxo-2,6-dideoxy-L-mannose <=> S-Adenosyl-L-homocysteine + dTDP-3-O-methyl-4-oxo-2,6-dideoxy-L-mannose (R11041, EC 2.1.1.-). Catalysed by 3-O-methyltransferase: SAZ_34395.
5) dTDP-3-O-methyl-4-oxo-2,6-dideoxy-L-mannose <=> dTDP-L-oleandrose. Reaction R11042. No gene is listed for this step.

## Reaction sequence 92 (genes listed for only part of it)
1) dTDP-4-oxo-6-deoxy-D-glucose <=> dTDP-3,4-dioxo-2,6-dideoxy-D-glucose. Reaction R05518 (SAZ_34335), as in step 1 of reaction sequence 90.
2) dTDP-3,4-dioxo-2,6-dideoxy-D-glucose <=> dTDP-4-oxo-2,6-dideoxy-D-glucose. dTDP-3,4-dioxo-2,6-dideoxy-D-glucose + NADPH + H+ <=> dTDP-4-oxo-2,6-dideoxy-D-glucose + NADP+ (R05526, EC 1.1.1.384). Catalysed by dTDP-3,4-didehydro-2,6-dideoxy-alpha-D-glucose 3-reductase: SAZ_34340.
3) dTDP-4-oxo-2,6-dideoxy-D-glucose <=> dTDP-4-oxo-2,3,6-trideoxy-D-glucose. dTDP-4-oxo-2,6-dideoxy-D-glucose + Reduced ferredoxin + H+ <=> dTDP-4-oxo-2,3,6-trideoxy-D-glucose + H2O + Oxidized ferredoxin (R08930, EC 4.2.1.164). Catalysed by dTDP-4-dehydro-2,6-dideoxy-D-glucose 3-dehydratase: SAZ_34325.
4) dTDP-4-oxo-2,3,6-trideoxy-D-glucose <=> dTDP-4-amino-2,3,4,6-tetradeoxy-D-glucose. Reaction R08931. No gene is listed for this step.
5) dTDP-4-amino-2,3,4,6-tetradeoxy-D-glucose <=> dTDP-D-forosamine. Reaction R08932. No gene is listed for this step.

## Reaction sequence 93 (genes listed for only part of it)
1) 5-(2-Hydroxyethyl)-4-methylthiazole <=> 4-Methyl-5-(2-phosphooxyethyl)thiazole. Reaction R04448. No gene is listed for this step.
2) New starting compound: 4-Amino-5-hydroxymethyl-2-methylpyrimidine <=> 4-Amino-2-methyl-5-(phosphooxymethyl)pyrimidine. ATP + 4-Amino-5-hydroxymethyl-2-methylpyrimidine <=> ADP + 4-Amino-2-methyl-5-(phosphooxymethyl)pyrimidine (R03471, EC 2.7.1.49). Catalysed by hydroxymethylpyrimidine/phosphomethylpyrimidine kinase: SAZ_30125.
3) 4-Amino-2-methyl-5-(phosphooxymethyl)pyrimidine <=> 4-Amino-5-hydroxymethyl-2-methylpyrimidine diphosphate. Reaction R04509 (SAZ_30125), as in step 7 of reaction sequence 74.
4) 4-Amino-5-hydroxymethyl-2-methylpyrimidine diphosphate + 4-Methyl-5-(2-phosphooxyethyl)thiazole <=> Thiamin monophosphate. 4-Amino-5-hydroxymethyl-2-methylpyrimidine diphosphate + 4-Methyl-5-(2-phosphooxyethyl)thiazole <=> Diphosphate + Thiamin monophosphate (R03223, EC 2.5.1.3). Catalysed by thiamine-phosphate pyrophosphorylase: SAZ_14265.

## Reaction sequence 94 (genes listed for only part of it)
1) Triacylglycerol <=> 1,2-Diacyl-sn-glycerol. Triacylglycerol + H2O <=> 1,2-Diacyl-sn-glycerol + Fatty acid (R02250, EC 3.1.1.3). Catalysed by triacylglycerol lipase: SAZ_02830, SAZ_31720, SAZ_40300.
2) 1,2-Diacyl-sn-glycerol <=> 1-Acylglycerol. 1,2-Diacyl-sn-glycerol + H2O <=> 1-Acylglycerol + Fatty acid (R02687, EC 3.1.1.3). Catalysed by triacylglycerol lipase: SAZ_02830, SAZ_31720, SAZ_40300.
3) 1-Acylglycerol <=> Glycerol. Reaction R01351. No gene is listed for this step.

## Reaction sequence 95 (genes listed for only part of it)
1) Toluene <=> Benzyl alcohol. Reaction R02550. No gene is listed for this step.
2) Benzyl alcohol <=> Benzaldehyde. Benzyl alcohol + NAD+ <=> Benzaldehyde + NADH + H+ (R01763, EC 1.1.1.90). Catalysed by aryl-alcohol dehydrogenase: SAZ_02195, SAZ_03635.
3) Benzaldehyde <=> Benzoate. Benzaldehyde + NAD+ + H2O <=> Benzoate + NADH + H+ (R01419, EC 1.2.1.28). Catalysed by benzaldehyde dehydrogenase (NAD): SAZ_31310.

## Reaction sequence 96 (genes listed for only part of it)
1) Malonyl-CoA <=> 2-Hydroxy-5-methyl-1-naphthoate. Reaction R11125. No gene is listed for this step.
2) 2-Hydroxy-5-methyl-1-naphthoate <=> 2,7-Dihydroxy-5-methyl-1-naphthoate. 2-Hydroxy-5-methyl-1-naphthoate + 2 Reduced ferredoxin + 2 H+ + Oxygen <=> 2,7-Dihydroxy-5-methyl-1-naphthoate + 2 Oxidized ferredoxin + H2O (R10796, EC 1.14.15.31). Catalysed by 2-hydroxy-5-methyl-1-naphthoate 7-hydroxylase: SAZ_02095, SAZ_07045, SAZ_16330.
3) 2,7-Dihydroxy-5-methyl-1-naphthoate <=> 2-Hydroxy-7-methoxy-5-methyl-1-naphthoate. S-Adenosyl-L-methionine + 2,7-Dihydroxy-5-methyl-1-naphthoate <=> S-Adenosyl-L-homocysteine + 2-Hydroxy-7-methoxy-5-methyl-1-naphthoate (R10963, EC 2.1.1.303). Catalysed by 2,7-dihydroxy-5-methyl-1-naphthoate 7-O-methyltransferase: SAZ_34135.
4) 2-Hydroxy-7-methoxy-5-methyl-1-naphthoate <=> 2-Hydroxy-7-methoxy-5-methyl-1-naphthoyl-CoA. Reaction R10771. No gene is listed for this step.

## Further reactions
- (25R)-3alpha,7alpha,12alpha-Trihydroxy-5beta-cholestan-26-oyl-CoA <=> (25S)-3alpha,7alpha,12alpha-Trihydroxy-5beta-cholestan-26-oyl-CoA (R08734, EC 5.1.99.4). Catalysed by alpha-methylacyl-CoA racemase: SAZ_34995.
- (25R)-3alpha,7alpha-Dihydroxy-5beta-cholestanoyl-CoA <=> (25S)-3alpha,7alpha-Dihydroxy-5beta-cholestanoyl-CoA (R08739, EC 5.1.99.4). Catalysed by alpha-methylacyl-CoA racemase: SAZ_34995.
- 3-Oxopropanoate <=> 3-Hydroxypropanoate. 3-Hydroxypropanoate + NADP+ <=> 3-Oxopropanoate + NADPH + H+ (R09289, EC 1.1.1.-). Catalysed by 3-hydroxypropanoate dehydrogenase: SAZ_27750.
- 3-Hydroxypropionyl-CoA <=> Propenoyl-CoA. 3-Hydroxypropionyl-CoA <=> Propenoyl-CoA + H2O (R03045, EC 4.2.1.17). Catalysed by enoyl-CoA hydratase: SAZ_29465, SAZ_31030, SAZ_39605; 3-hydroxyacyl-CoA dehydrogenase / enoyl-CoA hydratase / 3-hydroxybutyryl-CoA epimerase: SAZ_35015.
- Propanoyl-CoA <=> L-erythro-3-Methylmalyl-CoA. Propanoyl-CoA + Glyoxylate <=> L-erythro-3-Methylmalyl-CoA (R00934, EC 4.1.3.24). Catalysed by malyl-CoA/(S)-citramalyl-CoA lyase: SAZ_21750.
- (3S)-Citramalyl-CoA <=> Acetyl-CoA + Pyruvate (R00237, EC 4.1.3.25). Catalysed by malyl-CoA/(S)-citramalyl-CoA lyase: SAZ_21750.
- Long-chain trans-2-enoyl-[acyl-carrier protein] => Long-chain acyl-[acyl-carrier protein]. Long-chain acyl-[acyl-carrier protein] + NAD+ <=> Long-chain trans-2-enoyl-[acyl-carrier protein] + NADH + H+ (R13261, EC 1.3.1.118). Catalysed by meromycolic acid enoyl-[acyl-carrier protein] reductase: SAZ_12925.
- Very-long-chain trans-2-enoyl-[acyl-carrier protein] => Very-long-chain acyl-[acyl-carrier protein]. Very-long-chain acyl-[acyl-carrier protein] + NAD+ <=> Very-long-chain trans-2-enoyl-[acyl-carrier protein] + NADH + H+ (R13265, EC 1.3.1.118). Catalysed by meromycolic acid enoyl-[acyl-carrier protein] reductase: SAZ_12925.
- Ultra-long-chain mono-unsaturated trans-2-enoyl-[acyl-carrier protein] <=> Ultra-long-chain mono-unsaturated acyl-[acyl-carrier protein]. Ultra-long-chain mono-unsaturated acyl-[acyl-carrier protein] + NAD+ <=> Ultra-long-chain mono-unsaturated trans-2-enoyl-[acyl-carrier protein] + NADH + H+ (R13269, EC 1.3.1.118). Catalysed by meromycolic acid enoyl-[acyl-carrier protein] reductase: SAZ_12925.
- Ultra-long-chain di-unsaturated trans-2-enoyl-[acyl-carrier protein] <=> Ultra-long-chain di-unsaturated acyl-[acyl-carrier protein]. Ultra-long-chain di-unsaturated acyl-[acyl-carrier protein] + NAD+ <=> Ultra-long-chain di-unsaturated trans-2-enoyl-[acyl-carrier protein] + NADH + H+ (R13273, EC 1.3.1.118). Catalysed by meromycolic acid enoyl-[acyl-carrier protein] reductase: SAZ_12925.
- 2-Hydroxymuconate <=> gamma-Oxalocrotonate (R03966, EC 5.3.2.6). Catalysed by 4-oxalocrotonate tautomerase: SAZ_05885.
- 2-Hydroxy-5-methyl-cis,cis-muconate <=> 2-Oxo-5-methyl-cis-muconate (R05389, EC 5.3.2.6). Catalysed by 4-oxalocrotonate tautomerase: SAZ_05885.
- 3-Oxo-OPC8-CoA <=> OPC6-CoA. OPC6-CoA + Acetyl-CoA <=> CoA + 3-Oxo-OPC8-CoA (R07891, EC 2.3.1.16). Catalysed by acetyl-CoA acyltransferase: SAZ_15425, SAZ_38355, SAZ_15325, SAZ_31270.
- 3-Oxo-OPC6-CoA <=> OPC4-CoA. OPC4-CoA + Acetyl-CoA <=> CoA + 3-Oxo-OPC6-CoA (R07895, EC 2.3.1.16). Catalysed by acetyl-CoA acyltransferase: SAZ_15425, SAZ_38355, SAZ_15325, SAZ_31270.
- 3-Oxo-OPC4-CoA <=> (+)-7-Isojasmonic acid CoA. (+)-7-Isojasmonic acid CoA + Acetyl-CoA <=> CoA + 3-Oxo-OPC4-CoA (R07899, EC 2.3.1.16). Catalysed by acetyl-CoA acyltransferase: SAZ_15425, SAZ_38355, SAZ_15325, SAZ_31270.
- (2S)-Ethylmalonyl-CoA <=> (2R)-Ethylmalonyl-CoA (R09979, EC 5.1.99.1). Catalysed by methylmalonyl-CoA/ethylmalonyl-CoA epimerase: SAZ_29230.
- (2R)-Ethylmalonyl-CoA <=> (2S)-Methylsuccinyl-CoA (R09292, EC 5.4.99.63). Catalysed by ethylmalonyl-CoA mutase: SAZ_33455.
- 2-Oxoglutarate <=> L-Glutamate. L-Glutamate + NADP+ + H2O <=> 2-Oxoglutarate + Ammonia + NADPH + H+ (R00248, EC 1.4.1.13, 1.4.1.3, 1.4.1.4). Catalysed by glutamate dehydrogenase (NAD(P)+): SAZ_03830, SAZ_31120; glutamate dehydrogenase (NADP+): SAZ_29665; glutamate synthase (NADPH) large chain: SAZ_13865; glutamate synthase (NADPH) small chain: gltD (SAZ_13860).
- D-Erythrose 4-phosphate + Glycerone phosphate <=> Sedoheptulose 1,7-bisphosphate. Sedoheptulose 1,7-bisphosphate <=> Glycerone phosphate + D-Erythrose 4-phosphate (R01829, EC 4.1.2.13). Catalysed by fructose-bisphosphate aldolase, class II: SAZ_21395, SAZ_34950.
- S-Adenosylmethioninamine <=> 5'-Methylthioadenosine. S-Adenosylmethioninamine + Putrescine <=> 5'-Methylthioadenosine + Spermidine (R01920, EC 2.5.1.16). Catalysed by spermidine synthase: SAZ_21405.
- 5'-Methylthioadenosine <=> S-Methyl-5-thio-D-ribose 1-phosphate. 5'-Methylthioadenosine + Orthophosphate <=> Adenine + S-Methyl-5-thio-D-ribose 1-phosphate (R01402, EC 2.4.2.28). Catalysed by 5'-methylthioadenosine phosphorylase: SAZ_19355, SAZ_39395; purine-nucleoside/S-methyl-5'-thioadenosine phosphorylase / adenosine deaminase: SAZ_14135.
- S-Methyl-5-thio-D-ribose 1-phosphate <=> S-Methyl-5-thio-D-ribulose 1-phosphate (R04420, EC 5.3.1.23). Catalysed by methylthioribose-1-phosphate isomerase: SAZ_18335.
- Geranylgeranyl diphosphate <=> Prephytoene diphosphate. 2 Geranylgeranyl diphosphate <=> Diphosphate + Prephytoene diphosphate (R02065, EC 2.5.1.32). Catalysed by 15-cis-phytoene synthase: SAZ_35215.
- Prephytoene diphosphate <=> 15-cis-Phytoene. Prephytoene diphosphate <=> Diphosphate + 15-cis-Phytoene (R04218, EC 2.5.1.32). Catalysed by 15-cis-phytoene synthase: SAZ_35215.
- trans-Anhydromevalonate 5-phosphate <=> Isopentenyl phosphate. trans-Anhydromevalonate 5-phosphate <=> Isopentenyl phosphate + CO2 (R12895, EC 4.1.1.126). Catalysed by flavin prenyltransferase: SAZ_03645, SAZ_20745.
- Chorismate <=> 2-Amino-2-deoxyisochorismate. 2-Amino-2-deoxyisochorismate + L-Glutamate <=> Chorismate + L-Glutamine (R08956, EC 2.6.1.86). Catalysed by 2-amino-4-deoxychorismate synthase: SAZ_14330.
- Dolichyl phosphate D-mannose + [Protein]-L-serine <=> (Man)1 (Ser/Thr)1. Dolichyl phosphate D-mannose + [Protein]-L-serine <=> Dolichyl phosphate + G13027 (R07620, EC 2.4.1.109). Catalysed by dolichyl-phosphate-mannose-protein mannosyltransferase: SAZ_19120.
- L-Lysine <=> D-Lysine (R00460, EC 5.1.1.10). Catalysed by amino-acid racemase: SAZ_05020.
- L-2-Aminoadipate 6-semialdehyde <=> L-2-Aminoadipate (R13037). Catalysed by L-aminoadipate-semialdehyde dehydrogenase: SAZ_00255, SAZ_09415, SAZ_42550.
- L-2-Aminoadipate <=> 2-Oxoadipate. L-2-Aminoadipate + 2-Oxoglutarate <=> 2-Oxoadipate + L-Glutamate (R01939, EC 2.6.1.39). Catalysed by 2-aminoadipate transaminase: SAZ_19645.
- Pretetramid <=> 6-Methylpretetramide. S-Adenosyl-L-methionine + Pretetramid <=> S-Adenosyl-L-homocysteine + 6-Methylpretetramide (R09189, EC 2.1.1.-). Catalysed by C-methyltransferase: SAZ_08220.
- D-Ribulose 1-phosphate <=> Glycerone phosphate. D-Ribulose 1-phosphate <=> Glycerone phosphate + Glycolaldehyde (R12696, EC 4.1.2.17). Catalysed by L-fuculose-phosphate aldolase: SAZ_13100.
- Demethylmenaquinol <=> Menaquinol. Demethylmenaquinol + S-Adenosyl-L-methionine <=> Menaquinol + S-Adenosyl-L-homocysteine (R09736, EC 2.1.1.163). Catalysed by demethylmenaquinone methyltransferase / 2-methoxy-6-polyprenyl-1,4-benzoquinol methylase: SAZ_20655.
- 4-Hydroxybenzoate + all-trans-Polyprenyl diphosphate <=> 4-Hydroxy-3-polyprenylbenzoate. all-trans-Polyprenyl diphosphate + 4-Hydroxybenzoate <=> 4-Hydroxy-3-polyprenylbenzoate + Diphosphate (R05000, EC 2.5.1.39). Catalysed by 4-hydroxybenzoate polyprenyltransferase: ubiA (SAZ_20765).
- 4-Hydroxy-3-polyprenylbenzoate <=> 2-Polyprenylphenol. 2-Polyprenylphenol + CO2 <=> 4-Hydroxy-3-polyprenylbenzoate (R04985, EC 4.1.1.98). Catalysed by 4-hydroxy-3-polyprenylbenzoate decarboxylase: SAZ_20770; flavin prenyltransferase: SAZ_03645, SAZ_20745.
- 2-Methoxy-6-all-trans-polyprenyl-1,4-benzoquinol <=> 5-Methoxy-2-methyl-3-(all-trans-polyprenyl)benzene-1,4-diol. S-Adenosyl-L-methionine + 2-Methoxy-6-all-trans-polyprenyl-1,4-benzoquinol <=> S-Adenosyl-L-homocysteine + 5-Methoxy-2-methyl-3-(all-trans-polyprenyl)benzene-1,4-diol (R09737, EC 2.1.1.201). Catalysed by demethylmenaquinone methyltransferase / 2-methoxy-6-polyprenyl-1,4-benzoquinol methylase: SAZ_20655.
- UDP-glucose <=> UDP-glucuronate. UDP-glucose + H2O + 2 NAD+ <=> UDP-glucuronate + 2 NADH + 2 H+ (R00286, EC 1.1.1.22). Catalysed by UDPglucose 6-dehydrogenase: SAZ_02640, SAZ_18595.
- Xylitol <=> D-Xylulose. Xylitol + NAD+ <=> D-Xylulose + NADH + H+ (R01896, EC 1.1.1.14). Catalysed by L-iditol 2-dehydrogenase: SAZ_34505.
- D-Xylulose <=> D-Xylulose 5-phosphate. ATP + D-Xylulose <=> ADP + D-Xylulose 5-phosphate (R01639, EC 2.7.1.17). Catalysed by xylulokinase: SAZ_15980, SAZ_35895, SAZ_39965.
- L-Galactose <=> L-Galactono-1,4-lactone. L-Galactose + NAD+ <=> L-Galactono-1,4-lactone + NADH + H+ (R07675, EC 1.1.1.122). Catalysed by D-threo-aldose 1-dehydrogenase: SAZ_11255.
- Oxaloacetate <=> L-Aspartate. L-Aspartate + 2-Oxoglutarate <=> Oxaloacetate + L-Glutamate (R00355, EC 2.6.1.1). Catalysed by aspartate aminotransferase: SAZ_20360, SAZ_38580.
- Pyruvate <=> L-Alanine. L-Alanine + 2-Oxoglutarate <=> Pyruvate + L-Glutamate (R00258, EC 2.6.1.2). Catalysed by alanine-synthesizing transaminase: SAZ_27455, SAZ_35740.
- 5,10-Methylenetetrahydromethanopterin <=> 5-Methyl-5,6,7,8-tetrahydromethanopterin. 5,10-Methylenetetrahydromethanopterin + Reduced coenzyme F420 <=> 5-Methyl-5,6,7,8-tetrahydromethanopterin + Coenzyme F420 (R04464, EC 1.5.98.2). Catalysed by 5,10-methylenetetrahydromethanopterin reductase: SAZ_34125.
- Anthraniloyl-CoA <=> 2-Methylquinolin-4-ol. Anthraniloyl-CoA + 2 Malonyl-CoA <=> 2-Methylquinolin-4-ol + 3 CO2 + 3 CoA (R12049, EC 2.3.1.-). Catalysed by acyl carrier protein: SAZ_02435, SAZ_06465, SAZ_15780, SAZ_37040, SAZ_38595, SAZ_39075.
- Indoleglycerol phosphate <=> Indole. Indoleglycerol phosphate <=> Indole + D-Glyceraldehyde 3-phosphate (R02340, EC 4.2.1.20). Catalysed by tryptophan synthase alpha chain: SAZ_13890, SAZ_32700; tryptophan synthase beta chain: SAZ_13895; tryptophan synthase beta chain: SAZ_06460.
- Acetate <=> Acetyl-CoA. ATP + Acetate + CoA <=> AMP + Diphosphate + Acetyl-CoA (R00235, EC 6.2.1.1). Catalysed by acetyl-CoA synthetase: SAZ_06450, SAZ_24040.
- D-Glucose 1-phosphate <=> UDP-glucose. UTP + D-Glucose 1-phosphate <=> Diphosphate + UDP-glucose (R00289, EC 2.7.7.9). Catalysed by UTP--glucose-1-phosphate uridylyltransferase: SAZ_19320.
- 2-Amino-3-carboxymuconate semialdehyde <=> 2-Aminomuconate semialdehyde. 2-Amino-3-carboxymuconate semialdehyde <=> 2-Aminomuconate semialdehyde + CO2 (R04323, EC 4.1.1.45). Catalysed by aminocarboxymuconate-semialdehyde decarboxylase: SAZ_00820.
- 5,10-Methylenetetrahydrofolate <=> 5-Methyltetrahydrofolate. 5-Methyltetrahydrofolate + NAD+ <=> 5,10-Methylenetetrahydrofolate + NADH + H+ (R07168, EC 1.5.1.54). Catalysed by methylenetetrahydrofolate reductase (NADH): SAZ_14260, SAZ_39270.
- 2-Oxo-3-hydroxy-4-phosphobutanoate <=> O-Phospho-4-hydroxy-L-threonine. O-Phospho-4-hydroxy-L-threonine + 2-Oxoglutarate <=> 2-Oxo-3-hydroxy-4-phosphobutanoate + L-Glutamate (R05085, EC 2.6.1.52). Catalysed by phosphoserine aminotransferase: SAZ_25895.
- Pyridoxine phosphate <=> Pyridoxal phosphate. Pyridoxine phosphate + Oxygen <=> Hydrogen peroxide + Pyridoxal phosphate (R00278, EC 1.4.3.5). Catalysed by pyridoxamine 5'-phosphate oxidase: SAZ_09130, SAZ_19850, SAZ_25975.
- L-4-Hydroxyphenylglycine + L-Arginine + L-Serine <=> Nocardicin G. 5 ATP + 3 L-4-Hydroxyphenylglycine + L-Arginine + L-Serine + H2O <=> 5 AMP + 5 Diphosphate + Nocardicin G + L-4-Hydroxyphenylglycyl-L-arginine (R10880). Catalysed by MbtH protein: SAZ_00150, SAZ_00235, SAZ_06380, SAZ_06680, SAZ_31040, SAZ_42570, SAZ_42655.
- D-Galactonate <=> 2-Dehydro-3-deoxy-D-galactonate. D-Galactonate <=> 2-Dehydro-3-deoxy-D-galactonate + H2O (R03033, EC 4.2.1.6). Catalysed by galactonate dehydratase: SAZ_41150.
- O-Phospho-L-serine <=> N-[(2S)-2-Amino-2-carboxyethyl]-L-glutamate. O-Phospho-L-serine + L-Glutamate <=> N-[(2S)-2-Amino-2-carboxyethyl]-L-glutamate + Orthophosphate (R11705, EC 2.5.1.140). Catalysed by N-(2-amino-2-carboxyethyl)-L-glutamate synthase: SAZ_02715, SAZ_40470, SAZ_40995.
- Thiamin monophosphate <=> Thiamine. Thiamin monophosphate + H2O <=> Thiamine + Orthophosphate (R02135, EC 3.1.3.1, 3.1.3.100). Catalysed by alkaline phosphatase: SAZ_40295; ribosome biogenesis GTPase / thiamine phosphate phosphatase: SAZ_28430, SAZ_31890.
- L-Tryptophan <=> Tryptamine. L-Tryptophan <=> Tryptamine + CO2 (R00685, EC 4.1.1.105, 4.1.1.28). Catalysed by aromatic-L-amino-acid/L-tryptophan decarboxylase: SAZ_01240, SAZ_09825.
- 2-trans,6-trans-Farnesal <=> Farnesoic acid. 2-trans,6-trans-Farnesal + NAD+ + H2O <=> Farnesoic acid + NADH + H+ (R08146, EC 1.2.1.3). Catalysed by aldehyde dehydrogenase (NAD+): SAZ_11645, SAZ_15390, SAZ_24315, SAZ_27160.
- E-Phenylitaconyl-CoA <=> (2S)-[(R)-Hydroxy(phenyl)methyl]succinyl-CoA. E-Phenylitaconyl-CoA + H2O <=> (2S)-[(R)-Hydroxy(phenyl)methyl]succinyl-CoA (R05599, EC 4.2.1.180). Catalysed by (E)-benzylidenesuccinyl-CoA hydratase: SAZ_06030.
- L-Threonine <=> 2-Oxobutanoate. L-Threonine <=> 2-Oxobutanoate + Ammonia (R00996, EC 4.3.1.19). Catalysed by threonine dehydratase: SAZ_08480, SAZ_27375, SAZ_40210.
- (Gal)1 (GlcNAc)2 (S)1 <=> (Gal)1 (GlcNAc)1 (S)1. G13074 + H2O <=> G01391 + N-Acetyl-D-glucosamine (R07809, EC 3.2.1.52). Catalysed by hexosaminidase: SAZ_17350, SAZ_18010, SAZ_26940.
- (Gal)1 (GlcNAc)2 (S)2 <=> (Gal)1 (GlcNAc)1 (S)1. G13073 + H2O <=> G01391 + N-Acetyl-D-glucosamine 6-sulfate (R07810, EC 3.2.1.52). Catalysed by hexosaminidase: SAZ_17350, SAZ_18010, SAZ_26940.
- L-Cystathionine <=> L-Cysteine. L-Cystathionine + H2O <=> L-Cysteine + Ammonia + 2-Oxobutanoate (R01001, EC 4.4.1.1). Catalysed by cystathionine gamma-lyase: SAZ_22690.
- 7,8-Dihydroneopterin 3'-triphosphate <=> 6-Pyruvoyltetrahydropterin. 7,8-Dihydroneopterin 3'-triphosphate <=> 6-Pyruvoyltetrahydropterin + Triphosphate (R04286, EC 4.2.3.12). Catalysed by 6-pyruvoyltetrahydropterin/6-carboxytetrahydropterin synthase: SAZ_34570.
- N-Acetyl-D-mannosamine 6-phosphate <=> N-Acetylneuraminate 9-phosphate. N-Acetylneuraminate 9-phosphate + Orthophosphate <=> N-Acetyl-D-mannosamine 6-phosphate + Phosphoenolpyruvate + H2O (R04435, EC 2.5.1.56). Catalysed by N-acetylneuraminate synthase: SAZ_27045.
- D-Glyceraldehyde 3-phosphate <=> (5-Formylfuran-3-yl)methyl phosphate. (5-Formylfuran-3-yl)methyl phosphate + Orthophosphate + 2 H2O <=> 2 D-Glyceraldehyde 3-phosphate (R10935, EC 4.2.3.153). Catalysed by (5-formylfuran-3-yl)methyl phosphate synthase: SAZ_02200.
- L-Tyrosine <=> Tyramine. L-Tyrosine <=> Tyramine + CO2 (R00736, EC 4.1.1.28). Catalysed by aromatic-L-amino-acid/L-tryptophan decarboxylase: SAZ_01240, SAZ_09825.
- Very-long-chain acyl-CoA <=> Very-long-chain alpha-carboxyacyl-CoA. ATP + Very-long-chain acyl-CoA + HCO3- <=> ADP + Orthophosphate + Very-long-chain alpha-carboxyacyl-CoA (R13256, EC 6.4.1.-). Catalysed by acetyl-CoA/propionyl-CoA/long-chain acyl-CoA carboxylase, biotin carboxylase, biotin carboxyl carrier protein: SAZ_27235; propionyl-CoA/long-chain acyl-CoA carboxylase carboxyl transferase subunit: SAZ_27280; acyl-CoA carboxylase epsilon subunit: SAZ_27275.
- (2R)-O-Phospho-3-sulfolactate <=> (2R)-3-Sulfolactate. (2R)-O-Phospho-3-sulfolactate + H2O <=> (2R)-3-Sulfolactate + Orthophosphate (R05789, EC 3.1.3.71). Catalysed by 2-phosphosulfolactate phosphatase: SAZ_39580.
- (2R)-3-Sulfolactate <=> 3-Sulfopyruvate. (2R)-3-Sulfolactate + NAD+ <=> 3-Sulfopyruvate + NADH + H+ (R07136, EC 1.1.1.37). Catalysed by malate dehydrogenase: SAZ_26715.
- L-Arginine <=> L-Ornithine + Urea. L-Arginine + H2O <=> L-Ornithine + Urea (R00551, EC 3.5.3.1). Catalysed by arginase: SAZ_33595, SAZ_34745.
- 3-Oxopropanoate <=> Acetyl-CoA. 3-Oxopropanoate + CoA + NAD+ <=> Acetyl-CoA + CO2 + NADH + H+ (R00705, EC 1.2.1.18, 1.2.1.27). Catalysed by malonate-semialdehyde dehydrogenase (acetylating) / methylmalonate-semialdehyde dehydrogenase: SAZ_17125, SAZ_31010.
- 3-Oxopropanoate <=> Acetyl-CoA. 3-Oxopropanoate + CoA + NADP+ <=> Acetyl-CoA + CO2 + NADPH + H+ (R00706, EC 1.2.1.18). Catalysed by malonate-semialdehyde dehydrogenase (acetylating) / methylmalonate-semialdehyde dehydrogenase: SAZ_17125, SAZ_31010.
- 5-Carboxymethyl-2-hydroxymuconate <=> 5-Carboxy-2-oxohept-3-enedioate (R04379, EC 5.3.3.10). Catalysed by 5-carboxymethyl-2-hydroxymuconate isomerase: SAZ_03340, SAZ_40455.
- (GalNAc)2 (GlcA)1 (S)1 <=> DWA-2. G13043 + H2O <=> DWA-2 + N-Acetylgalactosamine (R07824, EC 3.2.1.35). Catalysed by hyaluronoglucosaminidase: SAZ_16910, SAZ_32240, SAZ_36730.
- Acetoacetate <=> (R)-3-Hydroxybutanoate. (R)-3-Hydroxybutanoate + NAD+ <=> Acetoacetate + NADH + H+ (R01361, EC 1.1.1.30). Catalysed by 3-hydroxybutyrate dehydrogenase: SAZ_09515.
- dTDP-3-N,N-dimethylamino-2,3,6-trideoxy-4-keto-D-glucose <=> dTDP-3-N,N-dimethylamino-4-oxo-2,3,6-trideoxy-L-allose (R11046, EC 5.1.3.-). Catalysed by 5-epimerase: SAZ_34380.
- 3-Aminopropanal <=> beta-Alanine. 3-Aminopropanal + NAD+ + H2O <=> beta-Alanine + NADH + H+ (R00904, EC 1.2.1.3). Catalysed by aldehyde dehydrogenase (NAD+): SAZ_11645, SAZ_15390, SAZ_24315, SAZ_27160.
- L-Aspartate <=> (2S)-2-Nitrobutanedioate. L-Aspartate + 3 NADPH + 3 H+ + 3 Oxygen <=> (2S)-2-Nitrobutanedioate + 3 NADP+ + 4 H2O (R12907, EC 1.14.13.248). Catalysed by L-aspartate N-monooxygenase (nitrosuccinate-forming): SAZ_15540.
- 8-Amino-7-(carboxyamino)nonanoate <=> Dethiobiotin. 8-Amino-7-(carboxyamino)nonanoate + ATP <=> Dethiobiotin + ADP + Orthophosphate (R12934, EC 6.3.3.3). Catalysed by dethiobiotin synthetase: SAZ_37470, SAZ_37475.
- D-Glucose 1-phosphate <=> CDP-glucose. CTP + D-Glucose 1-phosphate <=> Diphosphate + CDP-glucose (R00956, EC 2.7.7.33). Catalysed by glucose-1-phosphate cytidylyltransferase: SAZ_06155.
- UDP-N-acetyl-alpha-D-glucosamine <=> UDP-N-acetyl-2-amino-2-deoxy-D-glucuronate. UDP-N-acetyl-alpha-D-glucosamine + 2 NAD+ + H2O <=> UDP-N-acetyl-2-amino-2-deoxy-D-glucuronate + 2 NADH + 2 H+ (R00421, EC 1.1.1.136). Catalysed by UDP-N-acetyl-D-glucosamine dehydrogenase: SAZ_19965.
- UDP-N-acetyl-2-amino-2-deoxy-D-glucuronate <=> UDP-2-acetamido-2-deoxy-alpha-D-ribo-hex-3-uluronate. UDP-N-acetyl-2-amino-2-deoxy-D-glucuronate + NAD+ <=> UDP-2-acetamido-2-deoxy-alpha-D-ribo-hex-3-uluronate + NADH + H+ (R10140, EC 1.1.1.335). Catalysed by UDP-N-acetyl-2-amino-2-deoxyglucuronate dehydrogenase: SAZ_41245.
- Decaprenol phosphate + UDP-N-acetyl-D-glucosamine <=> GlcNAc-pyrophosphoryldecaprenol. UDP-N-acetyl-D-glucosamine + Decaprenol phosphate <=> UMP + GlcNAc-pyrophosphoryldecaprenol (R12075, EC 2.7.8.35). Catalysed by UDP-GlcNAc:undecaprenyl-phosphate/decaprenyl-phosphate GlcNAc-1-phosphate transferase: SAZ_28990.
- 1D-myo-Inositol 3-phosphate <=> myo-Inositol. 1D-myo-Inositol 3-phosphate + H2O <=> myo-Inositol + Orthophosphate (R01187, EC 3.1.3.25). Catalysed by myo-inositol-1(or 4)-monophosphatase: SAZ_08530, SAZ_12260.
- N4-Acetylaminobutanal <=> 4-Acetamidobutanoate. N4-Acetylaminobutanal + NAD+ + H2O <=> 4-Acetamidobutanoate + NADH + H+ (R05050, EC 1.2.1.3). Catalysed by aldehyde dehydrogenase (NAD+): SAZ_11645, SAZ_15390, SAZ_24315, SAZ_27160.
- 5-Hydroxy-L-tryptophan <=> Serotonin. 5-Hydroxy-L-tryptophan <=> Serotonin + CO2 (R02701, EC 4.1.1.28). Catalysed by aromatic-L-amino-acid/L-tryptophan decarboxylase: SAZ_01240, SAZ_09825.
- 3,4-Dihydroxy-L-phenylalanine <=> Dopamine. 3,4-Dihydroxy-L-phenylalanine <=> Dopamine + CO2 (R02080, EC 4.1.1.28). Catalysed by aromatic-L-amino-acid/L-tryptophan decarboxylase: SAZ_01240, SAZ_09825.
- L-Arginine <=> Guanidinoacetate. L-Arginine + Glycine <=> L-Ornithine + Guanidinoacetate (R00565, EC 2.1.4.1). Catalysed by glycine amidinotransferase: SAZ_40100.
- UDP-alpha-D-galactose <=> UDP-glucose. UDP-glucose <=> UDP-alpha-D-galactose (R00291, EC 5.1.3.2). Catalysed by UDP-glucose 4-epimerase: SAZ_00850, SAZ_18205, SAZ_19035, SAZ_20990, SAZ_33085.
- 2-Oxo-2,3-dihydrofuran-5-acetate <=> 3-Oxoadipate. 2-Oxo-2,3-dihydrofuran-5-acetate + H2O <=> 3-Oxoadipate (R02991, EC 3.1.1.24). Catalysed by 3-oxoadipate enol-lactonase / 4-carboxymuconolactone decarboxylase: SAZ_31690, SAZ_33205.
- 1-Acyl-sn-glycerol 3-phosphate <=> Phosphatidate. Phosphatidate + CoA <=> 1-Acyl-sn-glycerol 3-phosphate + Acyl-CoA (R02241, EC 2.3.1.51). Catalysed by 1-acyl-sn-glycerol-3-phosphate acyltransferase: SAZ_10700, SAZ_11940, SAZ_14355.
- L-Tyrosine <=> (S)-beta-Tyrosine (R11366, EC 5.4.3.6). Catalysed by MIO-dependent L-tyrosine 2,3-aminomutase: SAZ_41030.
- Aminopyrrolnitrin <=> Pyrrolnitrin. Aminopyrrolnitrin + 2 NADPH + 2 Oxygen + 2 H+ <=> Pyrrolnitrin + 2 NADP+ + 2 H2O (R11107, EC 1.14.13.-). Catalysed by aminopyrrolnitrin oxygenase: SAZ_06300, SAZ_06305.
- cis-4-Hydroxy-D-proline <=> 1-Pyrroline-4-hydroxy-2-carboxylate. cis-4-Hydroxy-D-proline + Acceptor <=> 1-Pyrroline-4-hydroxy-2-carboxylate + Reduced acceptor (R11428, EC 1.5.99.-). Catalysed by D-hydroxyproline dehydrogenase subunit beta: SAZ_40740; D-hydroxyproline dehydrogenase subunit alpha: SAZ_40750.
- 1-Pyrroline-4-hydroxy-2-carboxylate <=> 2,5-Dioxopentanoate. 1-Pyrroline-4-hydroxy-2-carboxylate + H2O <=> 2,5-Dioxopentanoate + Ammonia (R02280, EC 3.5.4.22). Catalysed by 1-pyrroline-4-hydroxy-2-carboxylate deaminase: SAZ_40755.
- 2,5-Dioxopentanoate <=> 2-Oxoglutarate. 2,5-Dioxopentanoate + NADP+ + H2O <=> 2-Oxoglutarate + NADPH + H+ (R00264, EC 1.2.1.3). Catalysed by aldehyde dehydrogenase (NAD+): SAZ_11645, SAZ_15390, SAZ_24315, SAZ_27160.
- 1,6-Anhydro-N-acetyl-beta-muramate <=> N-Acetylmuramic acid 6-phosphate. ATP + 1,6-Anhydro-N-acetyl-beta-muramate + H2O <=> ADP + N-Acetylmuramic acid 6-phosphate (R12755, EC 2.7.1.170). Catalysed by anhydro-N-acetylmuramic acid kinase: SAZ_39755.
- Prephenate <=> 3-(4-Hydroxyphenyl)pyruvate. Prephenate + NAD+ <=> 3-(4-Hydroxyphenyl)pyruvate + CO2 + NADH + H+ (R01728, EC 1.3.1.12). Catalysed by prephenate dehydrogenase: SAZ_03335, SAZ_11950.

This pathway is Metabolic pathways - Streptomyces noursei ZPM.
KEGG pathway sall01100
